Pathway: Metabolic pathways - Arcobacter acticola (part 6 of 6)
KEGG pathway paco01100
Organism: Arcobacter acticola (Prokaryotes > Bacteria > Campylobacterota > Arcobacter)
The steps and any description are KEGG's general ones. This genome's genes are matched to them by orthology.

Further reactions:
* 2-(alpha-D-Mannosyl)-3-phosphoglycerate <=> 2-O-(alpha-D-Mannosyl)-D-glycerate. 2-(alpha-D-Mannosyl)-3-phosphoglycerate + H2O <=> 2-O-(alpha-D-Mannosyl)-D-glycerate + Orthophosphate (R05790, EC 3.1.3.70). Catalysed by mannosyl-3-phosphoglycerate phosphatase: AACT_2327.
* L-Alanine <=> D-Alanine (R00401, EC 5.1.1.1). Catalysed by alanine racemase: alr (AACT_1029), AACT_1837.
* Formate <=> CO2. Formate + NAD+ <=> H+ + CO2 + NADH (R00519, EC 1.17.1.9). Catalysed by formate dehydrogenase major subunit: fdhA (AACT_1991); formate dehydrogenase iron-sulfur subunit: fdhGII (AACT_1990); formate dehydrogenase subunit gamma: fdhC (AACT_1447).
* L-Arginine <=> D-Arginine (R00567, EC 5.1.1.10). Catalysed by amino-acid racemase: AACT_1731.
* Indole <=> L-Tryptophan. L-Serine + Indole <=> L-Tryptophan + H2O (R00674, EC 4.2.1.20). Catalysed by tryptophan synthase alpha chain: trpA; tryptophan synthase beta chain: trpB1, trpB2.
* Pyridoxal phosphate <=> Pyridoxamine phosphate. Pyridoxamine phosphate + H2O + Oxygen <=> Pyridoxal phosphate + Ammonia + Hydrogen peroxide (R00277, EC 1.4.3.5). Catalysed by pyridoxamine 5'-phosphate oxidase: pdxH.
* O-Phospho-L-serine <=> L-Cysteine. O-Phospho-L-serine + Hydrogen sulfide <=> L-Cysteine + Orthophosphate (R07274, EC 2.5.1.47). Catalysed by cysteine synthase: cysK.
* Thiamine <=> 5-(2-Hydroxyethyl)-4-methylthiazole + 4-Amino-5-hydroxymethyl-2-methylpyrimidine. Thiamine + H2O <=> 4-Amino-5-hydroxymethyl-2-methylpyrimidine + 5-(2-Hydroxyethyl)-4-methylthiazole + H+ (R02133, EC 3.5.99.2). Catalysed by thiaminase (transcriptional activator TenA): AACT_2231.
* 4-Amino-5-aminomethyl-2-methylpyrimidine <=> 4-Amino-5-hydroxymethyl-2-methylpyrimidine. 4-Amino-5-aminomethyl-2-methylpyrimidine + H2O <=> 4-Amino-5-hydroxymethyl-2-methylpyrimidine + Ammonia (R09993, EC 3.5.99.2). Catalysed by thiaminase (transcriptional activator TenA): AACT_2231.
* Thymine <=> Thymidine. Thymidine + Orthophosphate <=> Thymine + 2-Deoxy-D-ribose 1-phosphate (R01570, EC 2.4.2.2). Catalysed by purine/pyrimidine-nucleoside phosphorylase: AACT_0979, AACT_1810.
* dTTP <=> dTMP. dTTP + H2O <=> dTMP + Diphosphate (R11323, EC 3.6.1.-). Catalysed by nucleoside triphosphate pyrophosphatase: maf.
* Thymidine <=> dTMP. dTMP + H2O <=> Thymidine + Orthophosphate (R01569, EC 3.1.3.5). Catalysed by 5'-nucleotidase: AACT_2140; 5'/3'-nucleotidase: umpG.
* 7,8-Diaminononanoate <=> 8-Amino-7-(carboxyamino)nonanoate. 7,8-Diaminononanoate + CO2 <=> 8-Amino-7-(carboxyamino)nonanoate (R12933, EC 6.3.3.3). Catalysed by dethiobiotin synthetase: bioD.
* 3-Hydroxypimeloyl-CoA <=> 3-Oxopimeloyl-CoA. 3-Hydroxypimeloyl-CoA + NAD+ <=> 3-Oxopimeloyl-CoA + NADH + H+ (R05305, EC 1.1.1.35). Catalysed by 3-hydroxyacyl-CoA dehydrogenase / enoyl-CoA hydratase / 3-hydroxybutyryl-CoA epimerase: fadJ.
* 3-Oxopimeloyl-CoA <=> Glutaryl-CoA. 3-Oxopimeloyl-CoA + CoA <=> Glutaryl-CoA + Acetyl-CoA (R05586, EC 2.3.1.16). Catalysed by acetyl-CoA acyltransferase: fadI.
* Biotin <=> Biotinyl-5'-AMP. ATP + Biotin <=> Diphosphate + Biotinyl-5'-AMP (R01074, EC 6.3.4.15). Catalysed by BirA family transcriptional regulator, biotin operon repressor / biotin---[acetyl-CoA-carboxylase] ligase: birA (AACT_2124).
* Biotinyl-5'-AMP <=> Holo-[carboxylase]. Biotinyl-5'-AMP + Apo-[carboxylase] <=> AMP + Holo-[carboxylase] (R05145, EC 6.3.4.15). Catalysed by BirA family transcriptional regulator, biotin operon repressor / biotin---[acetyl-CoA-carboxylase] ligase: birA.
* Urea <=> HCO3-. Urea + 2 H2O <=> HCO3- + 2 Ammonia (R13420, EC 3.5.1.5). Catalysed by urease subunit alpha: ureB (AACT_1058); urease subunit gamma/beta: ureA (AACT_1057).
* HCO3- <=> CO2. HCO3- + H+ <=> CO2 + H2O (R10092, EC 4.2.1.1). Catalysed by carbonic anhydrase: canB (AACT_0431); carbonic anhydrase: cah (AACT_0834); carbonic anhydrase: AACT_1456.
* Maltose <=> D-Glucose. Amylose + n D-Glucose <=> n Maltose (R05196, EC 2.4.1.25). Catalysed by 4-alpha-glucanotransferase: AACT_1604.
* Tetrahydrobiopterin <=> 7,8-Dihydrobiopterin. Tetrahydrobiopterin + NADP+ <=> 7,8-Dihydrobiopterin + NADPH + H+ (R11765, EC 1.5.1.3). Catalysed by dihydrofolate reductase: folA.
* Reduced FMN <=> Dimethylbenzimidazole. Reduced FMN + Oxygen <=> Dimethylbenzimidazole + D-Erythrose 4-phosphate + H2O (R09083, EC 1.13.11.79). Catalysed by 5,6-dimethylbenzimidazole synthase: bluB (AACT_0122).
* Reduced FMN <=> Prenylated FMNH2. Dimethylallyl phosphate + Reduced FMN <=> Prenylated FMNH2 + Orthophosphate (R11225, EC 2.5.1.129). Catalysed by flavin prenyltransferase: ubiX.
* Molybdoenzyme molybdenum cofactor <=> Guanylyl molybdenum cofactor. Molybdoenzyme molybdenum cofactor + GTP <=> Guanylyl molybdenum cofactor + Diphosphate (R11581, EC 2.7.7.77). Catalysed by molybdenum cofactor guanylyltransferase: mobA (AACT_0257).
* Molybdoenzyme molybdenum cofactor <=> Cytidylyl molybdenum cofactor. Molybdoenzyme molybdenum cofactor + CTP <=> Cytidylyl molybdenum cofactor + Diphosphate (R11582, EC 2.7.7.76). Catalysed by molybdenum cofactor cytidylyltransferase: AACT_0043.
* 5-Oxoproline <=> L-Glutamate. ATP + 5-Oxoproline + 2 H2O <=> ADP + Orthophosphate + L-Glutamate (R00251, EC 3.5.2.9). Catalysed by 5-oxoprolinase (ATP-hydrolysing) subunit A: AACT_2048.
* Propanoate <=> Propanoyl-CoA. ATP + Propanoate + CoA <=> AMP + Diphosphate + Propanoyl-CoA (R00925, EC 6.2.1.1). Catalysed by acetyl-CoA synthetase: AACT_2434.
* Propanoate <=> Propanoyl phosphate. ATP + Propanoate <=> ADP + Propanoyl phosphate (R01353, EC 2.7.2.1). Catalysed by acetate kinase: ackA1, ackA2.
* myo-Inositol 4-phosphate <=> myo-Inositol. myo-Inositol 4-phosphate + H2O <=> myo-Inositol + Orthophosphate (R01186, EC 3.1.3.25). Catalysed by myo-inositol-1(or 4)-monophosphatase: suhB, AACT_2378.
* Agmatine <=> N1-[(S)-3-amino-3-carboxypropyl]agmatine. N1-[(S)-3-amino-3-carboxypropyl]agmatine + NADP+ + H2O <=> Agmatine + L-Aspartate 4-semialdehyde + NADPH + H+ (R13291, EC 1.5.1.55). Catalysed by carboxyaminopropylagmatine dehydrogenase: AACT_2198.
* N1-[(S)-3-amino-3-carboxypropyl]agmatine <=> N1-(3-Aminopropyl)agmatine. N1-[(S)-3-amino-3-carboxypropyl]agmatine <=> N1-(3-Aminopropyl)agmatine + CO2 (R13284, EC 4.1.1.127). Catalysed by carboxyaminopropylagmatine decarboxylase: nspC (AACT_2196).
* L-Glutamate 5-semialdehyde <=> L-Glutamate. L-Glutamate 5-semialdehyde + NAD+ + H2O <=> L-Glutamate + NADH + H+ (R00245, EC 1.2.1.88). Catalysed by RHH-type transcriptional regulator, proline utilization regulon repressor / proline dehydrogenase / delta 1-pyrroline-5-carboxylate dehydrogenase: putA.
* 3'-Phosphoadenylyl sulfate <=> Adenylyl sulfate. 3'-Phosphoadenylyl sulfate + H2O <=> Adenylyl sulfate + Orthophosphate (R00508, EC 3.1.3.7). Catalysed by bifunctional oligoribonuclease and PAP phosphatase NrnA: nrnA (AACT_2682).
* Parapyruvate <=> Pyruvate. Parapyruvate <=> 2 Pyruvate (R00008, EC 4.1.3.17). Catalysed by 4-hydroxy-4-methyl-2-oxoglutarate aldolase: AACT_1652.
* sn-Glycerol 3-phosphate <=> Glycerone phosphate. sn-Glycerol 3-phosphate + NAD+ <=> Glycerone phosphate + NADH + H+ (R00842, EC 1.1.1.94). Catalysed by glycerol-3-phosphate dehydrogenase (NAD(P)+): gpsA (AACT_0085).
* sn-Glycerol 3-phosphate <=> Glycerone phosphate. sn-Glycerol 3-phosphate + NADP+ <=> Glycerone phosphate + NADPH + H+ (R00844, EC 1.1.1.94). Catalysed by glycerol-3-phosphate dehydrogenase (NAD(P)+): gpsA.
* sn-Glycerol 3-phosphate <=> Glycerol. ATP + Glycerol <=> ADP + sn-Glycerol 3-phosphate (R00847, EC 2.7.1.30). Catalysed by glycerol kinase: glpK (AACT_0279).
* sn-Glycerol 3-phosphate <=> Glycerone phosphate. sn-Glycerol 3-phosphate + FAD <=> Glycerone phosphate + FADH2 (R00848, EC 1.1.5.3). Catalysed by glycerol-3-phosphate dehydrogenase: AACT_0272, AACT_0901.
* sn-Glycerol 3-phosphate <=> 1-Acyl-sn-glycerol 3-phosphate. Acyl phosphate + sn-Glycerol 3-phosphate <=> 1-Acyl-sn-glycerol 3-phosphate + Orthophosphate (R12241, EC 2.3.1.275). Catalysed by acyl phosphate:glycerol-3-phosphate acyltransferase: plsY (AACT_2685).
* 1-Organyl-2-lyso-sn-glycero-3-phosphocholine <=> 1-Radyl-2-acyl-sn-glycero-3-phosphocholine. 1-Radyl-2-acyl-sn-glycero-3-phosphocholine + H2O <=> 1-Organyl-2-lyso-sn-glycero-3-phosphocholine + Carboxylate (R07387, EC 3.1.1.4). Catalysed by phospholipase A1/A2: pldA.
* 1,2-Diacyl-sn-glycerol <=> Phosphatidate. ATP + 1,2-Diacyl-sn-glycerol <=> ADP + Phosphatidate (R02240, EC 2.7.1.107). Catalysed by diacylglycerol kinase (ATP): dgkA (AACT_3009).
* Ethanolamine <=> Acetaldehyde. Ethanolamine <=> Acetaldehyde + Ammonia (R00749, EC 4.3.1.7). Catalysed by ethanolamine ammonia-lyase large subunit: eutB (AACT_1083); ethanolamine ammonia-lyase small subunit: eutC (AACT_1084).
* CDP-diacylglycerol <=> Phosphatidylglycerophosphate. CDP-diacylglycerol + sn-Glycerol 3-phosphate <=> CMP + Phosphatidylglycerophosphate (R01801, EC 2.7.8.5). Catalysed by CDP-diacylglycerol---glycerol-3-phosphate 3-phosphatidyltransferase: pgsA (AACT_1127).
* Phosphatidylglycerophosphate <=> Phosphatidylglycerol. Phosphatidylglycerophosphate + H2O <=> Phosphatidylglycerol + Orthophosphate (R02029, EC 3.1.3.27). Catalysed by phosphatidylglycerophosphatase A: pgpA (AACT_0178).
* D-Glucose 6-phosphate <=> D-Glucose. ATP + D-Glucose <=> ADP + D-Glucose 6-phosphate (R00299, EC 2.7.1.2). Catalysed by glucokinase: glk.
* D-Glucose 6-phosphate <=> D-Fructose 6-phosphate (R00771, EC 5.3.1.9). Catalysed by glucose-6-phosphate isomerase: pgiB, pgi.
* Cys-Gly <=> Glycine + L-Cysteine. Cys-Gly + H2O <=> L-Cysteine + Glycine (R00899, EC 3.4.11.1, 3.4.13.-). Catalysed by leucyl aminopeptidase: AACT_0580, AACT_0973; dipeptidase D: pepD (AACT_1437).
* R-S-Cysteinylglycine <=> S-Substituted L-cysteine. R-S-Cysteinylglycine + H2O <=> S-Substituted L-cysteine + Glycine (R04951, EC 3.4.11.1, 3.4.13.-). Catalysed by leucyl aminopeptidase: AACT_0580, AACT_0973; dipeptidase D: pepD.
* Glutathione disulfide <=> Glutathione. Hydrogen peroxide + 2 Glutathione <=> Glutathione disulfide + 2 H2O (R00274, EC 1.11.1.9). Catalysed by glutathione peroxidase: AACT_1033.
* L-Fuculose 1-phosphate <=> Glycerone phosphate. L-Fuculose 1-phosphate <=> Glycerone phosphate + (S)-Lactaldehyde (R02262, EC 4.1.2.17). Catalysed by L-fuculose-phosphate aldolase: AACT_1405.
* Nitroalkane <=> Nitrite. Ethylnitronate + Oxygen + Reduced FMN <=> Acetaldehyde + Nitrite + FMN + H2O (R00025, EC 1.13.12.16). Catalysed by nitronate monooxygenase: npd (AACT_0918).
* 4-Carboxy-4-hydroxy-2-oxoadipate <=> Oxaloacetate. 4-Carboxy-4-hydroxy-2-oxoadipate <=> Oxaloacetate + Pyruvate (R00350, EC 4.1.3.17). Catalysed by 4-hydroxy-4-methyl-2-oxoglutarate aldolase: AACT_1652.
* 4-Hydroxy-2-oxoglutarate <=> Glyoxylate. 4-Hydroxy-2-oxoglutarate <=> Pyruvate + Glyoxylate (R00470, EC 4.1.3.42). Catalysed by 2-dehydro-3-deoxyphosphogluconate aldolase / (4S)-4-hydroxy-2-oxoglutarate aldolase: eda1, eda2.
* L-Asparagine <=> L-Aspartate. L-Asparagine + H2O <=> L-Aspartate + Ammonia (R00485, EC 3.5.1.1). Catalysed by L-asparaginase: AACT_2101.
* L-Asparagine <=> L-Aspartate. ATP + L-Aspartate + L-Glutamine + H2O <=> AMP + Diphosphate + L-Asparagine + L-Glutamate (R00578, EC 6.3.5.4). Catalysed by asparagine synthase (glutamine-hydrolysing): asnBII (AACT_0120).
* ITP <=> IMP. ITP + H2O <=> IMP + Diphosphate (R00720, EC 3.6.1.66). Catalysed by XTP/dITP diphosphohydrolase: AACT_0843.
* ITP <=> IDP. ATP + IDP <=> ADP + ITP (R00722, EC 2.7.4.6). Catalysed by nucleoside-diphosphate kinase: ndk.
* Mannitol <=> D-Fructose. Mannitol + NAD+ <=> D-Fructose + NADH + H+ (R00868, EC 1.1.1.67). Catalysed by mannitol 2-dehydrogenase: AACT_1912.
* O-Acetyl-L-homoserine <=> L-Homocysteine. O-Acetyl-L-homoserine + Hydrogen sulfide <=> L-Homocysteine + Acetate (R01287, EC 2.5.1.49). Catalysed by O-acetylhomoserine (thiol)-lyase: metY.
* 2-Oxosuccinamate <=> Oxaloacetate. 2-Oxosuccinamate + H2O <=> Oxaloacetate + Ammonia (R00348, EC 3.5.1.3). Catalysed by omega-amidase: AACT_2307.
* Acyl-[acyl-carrier protein] <=> trans-2,3-Dehydroacyl-[acyl-carrier protein]. Acyl-[acyl-carrier protein] + NADP+ <=> trans-2,3-Dehydroacyl-[acyl-carrier protein] + NADPH + H+ (R01404, EC 1.3.1.10). Catalysed by enoyl-[acyl-carrier protein] reductase I: fabI.
* Deoxycytidine <=> dCMP. dCMP + H2O <=> Deoxycytidine + Orthophosphate (R01664, EC 3.1.3.5). Catalysed by 5'-nucleotidase: AACT_2140; 5'/3'-nucleotidase: umpG.
* Butanoic acid <=> Butanoyl-CoA. Butanoyl-CoA + Acetate <=> Butanoic acid + Acetyl-CoA (R01179, EC 2.8.3.8). Catalysed by acetate CoA/acetoacetate CoA-transferase alpha subunit: AACT_0103; acetate CoA/acetoacetate CoA-transferase beta subunit: AACT_0104.
* Pyridoxal <=> Pyridoxamine. Pyridoxamine + H2O + Oxygen <=> Pyridoxal + Ammonia + Hydrogen peroxide (R01710, EC 1.4.3.5). Catalysed by pyridoxamine 5'-phosphate oxidase: pdxH.
* Pyridoxal <=> Pyridoxine. Pyridoxine + Oxygen <=> Pyridoxal + Hydrogen peroxide (R01711, EC 1.4.3.5). Catalysed by pyridoxamine 5'-phosphate oxidase: pdxH.
* (R)-S-Lactoylglutathione <=> (R)-Lactate. (R)-S-Lactoylglutathione + H2O <=> Glutathione + (R)-Lactate (R01736, EC 3.1.2.6). Catalysed by hydroxyacylglutathione hydrolase: AACT_1444.
* 2-Keto-D-gluconic acid <=> D-Gluconic acid. D-Gluconic acid + FAD <=> 2-Keto-D-gluconic acid + FADH2 (R01741, EC 1.1.99.3). Catalysed by gluconate 2-dehydrogenase gamma chain: AACT_1347.
* O-Acetyl-L-homoserine <=> L-Homoserine. Acetyl-CoA + L-Homoserine <=> CoA + O-Acetyl-L-homoserine (R01776, EC 2.3.1.31). Catalysed by homoserine O-acetyltransferase/O-succinyltransferase: metX.
* O-Acetyl-L-homoserine <=> L-Homocysteine. O-Acetyl-L-homoserine + Thiosulfate + Thioredoxin + H+ <=> L-Homocysteine + Sulfite + Thioredoxin disulfide + Acetate (R02026). Catalysed by cystathionine gamma-synthase: AACT_2251; O-acetylhomoserine (thiol)-lyase: metY.
* Arachidonate <=> Phosphatidylcholine. Phosphatidylcholine + H2O <=> 1-Acyl-sn-glycero-3-phosphocholine + Arachidonate (R01317, EC 3.1.1.4). Catalysed by phospholipase A1/A2: pldA.
* Nicotinamide-beta-riboside <=> Nicotinamide D-ribonucleotide. Nicotinamide D-ribonucleotide + H2O <=> Nicotinamide-beta-riboside + Orthophosphate (R02323, EC 3.1.3.5). Catalysed by 5'-nucleotidase: AACT_2140; 5'/3'-nucleotidase: umpG.
* Nicotinamide D-ribonucleotide <=> NAD+. ATP + Nicotinamide D-ribonucleotide <=> Diphosphate + NAD+ (R00137, EC 2.7.7.18). Catalysed by nicotinate-nucleotide adenylyltransferase: nadD.
* Nicotinamide D-ribonucleotide <=> Nicotinate D-ribonucleotide. Nicotinamide D-ribonucleotide + H2O <=> Nicotinate D-ribonucleotide + Ammonia (R02322, EC 3.5.1.42). Catalysed by nicotinamide-nucleotide amidase: pncC (AACT_0767).
* Deoxyuridine <=> dUMP. dUMP + H2O <=> Deoxyuridine + Orthophosphate (R02102, EC 3.1.3.5). Catalysed by 5'-nucleotidase: AACT_2140; 5'/3'-nucleotidase: umpG.
* beta-D-Fructose 6-phosphate <=> alpha-D-Glucose 6-phosphate. alpha-D-Glucose 6-phosphate <=> beta-D-Fructose 6-phosphate (R02740, EC 5.3.1.9). Catalysed by glucose-6-phosphate isomerase: pgiB, pgi.
* 3-Oxoacyl-[acyl-carrier protein] <=> (3R)-3-Hydroxyacyl-[acyl-carrier protein]. (3R)-3-Hydroxyacyl-[acyl-carrier protein] + NADP+ <=> 3-Oxoacyl-[acyl-carrier protein] + NADPH + H+ (R02767, EC 1.1.1.100). Catalysed by 3-oxoacyl-[acyl-carrier protein] reductase: fabG.
* (3R)-3-Hydroxyacyl-[acyl-carrier protein] <=> trans-2,3-Dehydroacyl-[acyl-carrier protein]. (3R)-3-Hydroxyacyl-[acyl-carrier protein] <=> trans-2,3-Dehydroacyl-[acyl-carrier protein] + H2O (R10208, EC 4.2.1.59). Catalysed by 3-hydroxyacyl-[acyl-carrier-protein] dehydratase: fabZ.
* UDP-N-acetylmuramoyl-L-alanine <=> UDP-N-acetylmuramoyl-L-alanyl-D-glutamate. ATP + UDP-N-acetylmuramoyl-L-alanine + D-Glutamate <=> ADP + Orthophosphate + UDP-N-acetylmuramoyl-L-alanyl-D-glutamate (R02783, EC 6.3.2.9). Catalysed by UDP-N-acetylmuramoylalanine--D-glutamate ligase: murD (AACT_2544).
* UDP-N-acetylmuramoyl-L-alanyl-gamma-D-glutamyl-L-lysine <=> UDPMurNAc(oyl-L-Ala-D-gamma-Glu-L-Lys-D-Ala-D-Ala). ATP + UDP-N-acetylmuramoyl-L-alanyl-gamma-D-glutamyl-L-lysine + D-Alanyl-D-alanine <=> ADP + Orthophosphate + UDPMurNAc(oyl-L-Ala-D-gamma-Glu-L-Lys-D-Ala-D-Ala) (R04573, EC 6.3.2.10). Catalysed by UDP-N-acetylmuramoyl-tripeptide--D-alanyl-D-alanine ligase: murF.
* UDPMurNAc(oyl-L-Ala-D-gamma-Glu-L-Lys-D-Ala-D-Ala) <=> MurAc(oyl-L-Ala-D-gamma-Glu-L-Lys-D-Ala-D-Ala)-diphospho-undecaprenol. UDPMurNAc(oyl-L-Ala-D-gamma-Glu-L-Lys-D-Ala-D-Ala) + di-trans,poly-cis-Undecaprenyl phosphate <=> UMP + MurAc(oyl-L-Ala-D-gamma-Glu-L-Lys-D-Ala-D-Ala)-diphospho-undecaprenol (R05629, EC 2.7.8.13). Catalysed by phospho-N-acetylmuramoyl-pentapeptide-transferase: mraY.
* MurAc(oyl-L-Ala-D-gamma-Glu-L-Lys-D-Ala-D-Ala)-diphospho-undecaprenol <=> Undecaprenyl-diphospho-N-acetylmuramoyl-(N-acetylglucosamine)-L-alanyl-gamma-D-glutamyl-L-lysyl-D-alanyl-D-alanine. MurAc(oyl-L-Ala-D-gamma-Glu-L-Lys-D-Ala-D-Ala)-diphospho-undecaprenol + UDP-N-acetyl-alpha-D-glucosamine <=> Undecaprenyl-diphospho-N-acetylmuramoyl-(N-acetylglucosamine)-L-alanyl-gamma-D-glutamyl-L-lysyl-D-alanyl-D-alanine + UDP (R05662, EC 2.4.1.227). Catalysed by UDP-N-acetylglucosamine--N-acetylmuramyl-(pentapeptide) pyrophosphoryl-undecaprenol N-acetylglucosamine transferase: murG.
* XTP <=> Xanthosine 5'-phosphate. XTP + H2O <=> Xanthosine 5'-phosphate + Diphosphate (R02720, EC 3.6.1.66). Catalysed by XTP/dITP diphosphohydrolase: AACT_0843.
* Pantetheine <=> Pantetheine 4'-phosphate. ATP + Pantetheine <=> ADP + Pantetheine 4'-phosphate (R02971, EC 2.7.1.33). Catalysed by type III pantothenate kinase: coaX.
* UDP-N-acetylmuramoyl-L-alanine <=> UDP-N-acetylmuramate. ATP + UDP-N-acetylmuramate + L-Alanine <=> ADP + Orthophosphate + UDP-N-acetylmuramoyl-L-alanine (R03193, EC 6.3.2.8). Catalysed by UDP-N-acetylmuramate--alanine ligase: murC (AACT_0411).
* O-Acetyl-L-homoserine <=> L-Cystathionine. O-Acetyl-L-homoserine + L-Cysteine <=> L-Cystathionine + Acetate (R03217, EC 2.5.1.48). Catalysed by cystathionine gamma-synthase: AACT_2251.
* 2',3'-Cyclic AMP <=> 3'-AMP. 2',3'-Cyclic AMP + H2O <=> 3'-AMP (R03537, EC 3.1.4.16). Catalysed by 2',3'-cyclic-nucleotide 2'-phosphodiesterase: AACT_0683.
* 3'-AMP <=> Adenosine. 3'-AMP + H2O <=> Adenosine + Orthophosphate (R01562, EC 3.1.3.6). Catalysed by 5'/3'-nucleotidase: umpG.
* 2',3'-Cyclic UMP <=> 3'-UMP. 2',3'-Cyclic UMP + H2O <=> 3'-UMP (R03538, EC 3.1.4.16). Catalysed by 2',3'-cyclic-nucleotide 2'-phosphodiesterase: AACT_0683.
* 3'-UMP <=> Uridine. 3'-UMP + H2O <=> Uridine + Orthophosphate (R01877, EC 3.1.3.6). Catalysed by 5'/3'-nucleotidase: umpG.
* Carbamate <=> Carbamoyl phosphate. ATP + Carbamate <=> ADP + Carbamoyl phosphate (R01395, EC 6.3.5.5). Catalysed by carbamoyl-phosphate synthase large subunit: carB; carbamoyl-phosphate synthase small subunit: carA.
* D-Allose 6-phosphate <=> D-Allulose 6-phosphate (R09030, EC 5.3.1.6). Catalysed by ribose 5-phosphate isomerase B: rpiB.
* L-Selenocysteine <=> L-Alanine + Hydrogen selenide. L-Selenocysteine + Reduced acceptor <=> Hydrogen selenide + L-Alanine + Acceptor (R03599, EC 4.4.1.16). Catalysed by cysteine desulfurase / selenocysteine lyase: sufS (AACT_0872).
* Hydrogen selenide <=> Selenophosphoric acid. ATP + Hydrogen selenide + H2O <=> AMP + Selenophosphoric acid + Orthophosphate (R03595, EC 2.7.9.3). Catalysed by selenide, water dikinase: selD (AACT_2011).
* Selenophosphoric acid <=> L-Selenocysteinyl-tRNA(Sec). L-Seryl-tRNA(Sec) + Selenophosphoric acid <=> L-Selenocysteinyl-tRNA(Sec) + Orthophosphate (R08219, EC 2.9.1.1). Catalysed by L-seryl-tRNA(Ser) seleniumtransferase: selA (AACT_2015).
* Linoleate <=> Phosphatidylcholine. Phosphatidylcholine + H2O <=> 1-Acyl-sn-glycero-3-phosphocholine + Linoleate (R07064, EC 3.1.1.4). Catalysed by phospholipase A1/A2: pldA.
* Glutaminyl-tRNA <=> L-Glutamine. ATP + L-Glutamine + tRNA(Gln) <=> AMP + Diphosphate + Glutaminyl-tRNA (R03652, EC 6.1.1.18). Catalysed by glutaminyl-tRNA synthetase: AACT_2347.
* Glutaminyl-tRNA <=> L-Glutamyl-tRNA(Gln). Glutaminyl-tRNA + L-Glutamate + Orthophosphate + ADP <=> L-Glutamyl-tRNA(Gln) + L-Glutamine + ATP + H2O (R03905, EC 6.3.5.7). Catalysed by aspartyl-tRNA(Asn)/glutamyl-tRNA(Gln) amidotransferase subunit A: gatA (AACT_1795); aspartyl-tRNA(Asn)/glutamyl-tRNA(Gln) amidotransferase subunit B: gatB (AACT_0086); aspartyl-tRNA(Asn)/glutamyl-tRNA(Gln) amidotransferase subunit C: gatC (AACT_0403).
* 2',3'-Cyclic CMP <=> 3'-CMP. 2',3'-Cyclic CMP + H2O <=> 3'-CMP (R03929, EC 3.1.4.16). Catalysed by 2',3'-cyclic-nucleotide 2'-phosphodiesterase: AACT_0683.
* 3'-CMP <=> Cytidine. 3'-CMP + H2O <=> Cytidine + Orthophosphate (R02370, EC 3.1.3.6). Catalysed by 5'/3'-nucleotidase: umpG.
* 3-Hydroxyisovaleryl-CoA <=> 3-Methylcrotonyl-CoA. 3-Hydroxyisovaleryl-CoA <=> 3-Methylcrotonyl-CoA + H2O (R04137, EC 4.2.1.17). Catalysed by 3-hydroxyacyl-CoA dehydrogenase / enoyl-CoA hydratase / 3-hydroxybutyryl-CoA epimerase: fadJ.
* (2S,3S)-3-Hydroxy-2-methylbutanoyl-CoA <=> 2-Methylacetoacetyl-CoA. (2S,3S)-3-Hydroxy-2-methylbutanoyl-CoA + NAD+ <=> 2-Methylacetoacetyl-CoA + NADH + H+ (R04203, EC 1.1.1.35). Catalysed by 3-hydroxyacyl-CoA dehydrogenase / enoyl-CoA hydratase / 3-hydroxybutyryl-CoA epimerase: fadJ.
* (2S,3S)-3-Hydroxy-2-methylbutanoyl-CoA <=> 2-Methylbut-2-enoyl-CoA. (2S,3S)-3-Hydroxy-2-methylbutanoyl-CoA <=> 2-Methylbut-2-enoyl-CoA + H2O (R04204, EC 4.2.1.17). Catalysed by 3-hydroxyacyl-CoA dehydrogenase / enoyl-CoA hydratase / 3-hydroxybutyryl-CoA epimerase: fadJ.
* 2-Methylbut-2-enoyl-CoA <=> (S)-2-Methylbutanoyl-CoA. (S)-2-Methylbutanoyl-CoA + Acceptor <=> 2-Methylbut-2-enoyl-CoA + Reduced acceptor (R03172, EC 1.3.8.1). Catalysed by butyryl-CoA dehydrogenase: AACT_0095.
* L-Selenocysteine <=> L-Selenocystathionine. O-Phosphorylhomoserine + L-Selenocysteine <=> L-Selenocystathionine + Orthophosphate (R04944, EC 2.5.1.48). Catalysed by cystathionine gamma-synthase: AACT_2251.
* L-Selenocystathionine <=> Selenohomocysteine. L-Selenocystathionine + H2O <=> Selenohomocysteine + Ammonia + Pyruvate (R04941, EC 4.4.1.13). Catalysed by cysteine-S-conjugate beta-lyase: metC; cysteine-S-conjugate beta-lyase: AACT_0511.
* Selenohomocysteine <=> L-Selenomethionine. Selenohomocysteine + 5-Methyltetrahydropteroyltri-L-glutamate <=> L-Selenomethionine + Tetrahydropteroyltri-L-glutamate (R09365, EC 2.1.1.13). Catalysed by 5-methyltetrahydrofolate--homocysteine methyltransferase: metH.
* L-Selenomethionine <=> Selenomethionyl-tRNA(Met). ATP + L-Selenomethionine + tRNA(Met) <=> AMP + Diphosphate + Selenomethionyl-tRNA(Met) (R04773, EC 6.1.1.10). Catalysed by methionyl-tRNA synthetase: metS (AACT_1529).
* L-Selenocysteine <=> L-Selenocystathionine. O-Succinyl-L-homoserine + L-Selenocysteine <=> L-Selenocystathionine + Succinate (R04946, EC 2.5.1.48). Catalysed by cystathionine gamma-synthase: AACT_2251.
* 2',3'-Cyclic GMP <=> Guanosine 3'-phosphate. 2',3'-Cyclic GMP + H2O <=> Guanosine 3'-phosphate (R05135, EC 3.1.4.16). Catalysed by 2',3'-cyclic-nucleotide 2'-phosphodiesterase: AACT_0683.
* Guanosine 3'-phosphate <=> Guanosine. Guanosine 3'-phosphate + H2O <=> Guanosine + Orthophosphate (R02148, EC 3.1.3.6). Catalysed by 5'/3'-nucleotidase: umpG.
* Ethanol <=> Acetaldehyde. Ethanol + 2 Ferricytochrome c <=> 2 Ferrocytochrome c + Acetaldehyde + 2 H+ (R05198, EC 1.1.2.8). Catalysed by alcohol dehydrogenase (cytochrome c): AACT_0601.
* Chloroacetaldehyde <=> 2-Chloroethanol. 2-Chloroethanol + 2 Ferricytochrome c <=> Chloroacetaldehyde + 2 Ferrocytochrome c + 2 H+ (R05285, EC 1.1.2.8). Catalysed by alcohol dehydrogenase (cytochrome c): AACT_0601.
* Chloroacetic acid <=> Glycolate. Chloroacetic acid + H2O <=> Glycolate + Hydrochloric acid (R05287, EC 3.8.1.2, 3.8.1.3). Catalysed by 2-haloacid dehalogenase: AACT_2238; haloacetate dehalogenase: AACT_1223.
* 1-(1-Alkenyl)-sn-glycero-3-phosphoethanolamine <=> O-1-Alk-1-enyl-2-acyl-sn-glycero-3-phosphoethanolamine. O-1-Alk-1-enyl-2-acyl-sn-glycero-3-phosphoethanolamine + H2O <=> 1-(1-Alkenyl)-sn-glycero-3-phosphoethanolamine + Carboxylate (R07379, EC 3.1.1.4). Catalysed by phospholipase A1/A2: pldA.
* (S)-2-Aminobutanoate <=> 2-Oxobutanoate. (S)-2-Aminobutanoate + 2-Oxoglutarate <=> 2-Oxobutanoate + L-Glutamate (R10991, EC 2.6.1.42). Catalysed by branched-chain amino acid aminotransferase: ilvE.
* H. pylori KDO2-lipid IVA <=> Stearoyl-KDO2-lipid IVA. Octadecanoyl-[acyl-carrier protein] + H. pylori KDO2-lipid IVA <=> Stearoyl-KDO2-lipid IVA + Acyl-carrier protein (R12193, EC 2.3.1.-). Catalysed by Kdo2-lipid IVA lauroyltransferase/acyltransferase: AACT_2375.
* Acyl-[acyl-carrier protein] <=> Acyl phosphate. Acyl-[acyl-carrier protein] + Orthophosphate <=> Acyl phosphate + Acyl-carrier protein (R12240, EC 2.3.1.274). Catalysed by phosphate acyltransferase: plsX (AACT_0454).
* Acyl-[acyl-carrier protein] + Malonyl-[acyl-carrier protein] <=> 3-Oxoacyl-[acyl-carrier protein] + CO2 + Acyl-carrier protein (R02768, EC 2.3.1.179). Catalysed by 3-oxoacyl-[acyl-carrier-protein] synthase II: fabF.

Other genes on the map:
* AACT_0704: putative membrane protein [K00404; EC 7.1.1.9]
* ccoN (AACT_2700): cytochrome c oxidase CcoNOPQ, cbb3-type, subunit I [K00404; EC 7.1.1.9]
* ccoO (AACT_2699): cytochrome c oxidase CcoNOPQ, cbb3-type, membrane-bound monoheme cytochrome c subunit II [K00405]
* ccoP (AACT_2697): cytochrome c oxidase CcoNOPQ, cbb3-type, membrane-bound monoheme cytochrome c subunit III [K00406]
* ccoQ (AACT_2698): cytochrome c oxidase CcoNOPQ, cbb3-type, subunit IV [K00407]
* petA (AACT_2652): ubiquinol cytochrome c oxidoreductase PetABC, [2Fe-2S] subunit [K00411; EC 7.1.1.8]
* petB (AACT_2653): ubiquinol cytochrome c oxidoreductase PetABC, cytochrome b subunit [K00412]
* petC (AACT_2654): ubiquinol cytochrome c oxidoreductase PetABC, membrane-bound cytochrome c subunit [K00413]
* atpB (AACT_2647): ATP synthase, F0 complex, a subunit [K02108]
* atpF (AACT_2120): ATP synthase, F0 complex, b subunit [K02109]
* atpF' (AACT_2121): ATP synthase, F0 complex, b' subunit [K02109]
* atpE (AACT_2285): ATP synthase, F0 complex, c subunit [K02110]
* atpA (AACT_2118): ATP synthase, F1 complex, alpha subunit [K02111; EC 7.1.2.2, 7.2.2.1]
* atpD (AACT_2116): ATP synthase, F1 complex, beta subunit [K02112; EC 7.1.2.2, 7.2.2.1]
* atpH (AACT_2119): ATP synthase, F1 complex, delta subunit [K02113]
* atpC (AACT_2115): ATP synthase, F1 complex, epsilon subunit [K02114]
* atpG (AACT_2117): ATP synthase, F1 complex, gamma subunit [K02115]
* AACT_2365: O-antigen ligase [K02847; EC 2.4.99.26]
* ftsI (AACT_2557): cell division protein FtsI / penicillin-binding protein [K03587; EC 3.4.16.4]
* ndh1 (AACT_0092): NADH dehydrogenase [K03885; EC 1.6.5.9]
* ndh2 (AACT_2872): NADH dehydrogenase [K03885; EC 1.6.5.9]
* pbpA (AACT_2548): penicillin-binding protein 1A [K05366; EC 2.4.99.28, 3.4.16.4]
* mrdA (AACT_1343): penicillin-binding protein 2 [K05515; EC 3.4.16.4]
* AACT_2138: D-alanyl-D-alanine carboxypeptidase, peptidase S11 family [K07258; EC 3.4.16.4]
* cccA1 (AACT_0787): periplasmic monoheme cytochrome c553 [K08738]
* cccA2 (AACT_1411): periplasmic monoheme cytochrome c553 [K08738]
* AACT_1201: cytochrome c [K08906]
* AACT_1207: thiosulfate dehydrogenase (quinone) large subunit [K16937; EC 1.8.5.2]

Modules complete in this genome:
* Valine/isoleucine biosynthesis, pyruvate => valine / 2-oxobutanoate => isoleucine (M00019)
* Cysteine biosynthesis, serine => cysteine (M00021)
* Shikimate pathway, phosphoenolpyruvate + erythrose-4P => chorismate (M00022)
* Tryptophan biosynthesis, chorismate => tryptophan (M00023)
* Histidine biosynthesis, PRPP => histidine (M00026)
* Ornithine biosynthesis, glutamate => ornithine (M00028)
* De novo purine biosynthesis, PRPP + glutamine => IMP (M00048)
* Adenine ribonucleotide biosynthesis, IMP => ADP,ATP (M00049)
* Guanine ribonucleotide biosynthesis, IMP => GDP,GTP (M00050)
* Pyrimidine ribonucleotide biosynthesis, UMP => UDP/UTP,CDP/CTP (M00052)
* Cytochrome c oxidase, cbb3-type (M00156)
* Deoxyribonucleotide biosynthesis, ADP/GDP/CDP/UDP => dATP/dGTP/dCTP/dUTP (M00053)
* beta-Oxidation, acyl-CoA synthesis (M00086)
* CMP-KDO biosynthesis, ribulose-5P => CMP-KDO (M00063)
* NADH:quinone oxidoreductase, prokaryotes (M00144)
* Citrate cycle, first carbon oxidation, oxaloacetate => 2-oxoglutarate (M00010)
* Glycolysis, core module involving three-carbon compounds (M00002)
* Gluconeogenesis, oxaloacetate => fructose-6P (M00003)
* PRPP biosynthesis, ribose-5P => PRPP (M00005)
* NAD biosynthesis, aspartate => quinolinate => NAD (M00115)
* Pentose phosphate pathway, non-oxidative phase, fructose-6P => ribose-5P (M00007)
* Entner-Doudoroff pathway, glucose-6P => glyceraldehyde-3P + pyruvate (M00008)
* Proline biosynthesis, glutamate => proline (M00015)
* Lysine biosynthesis, succinyl-DAP pathway, aspartate => lysine (M00016)
* Methionine biosynthesis, aspartate => homoserine => methionine (M00017)
* Threonine biosynthesis, aspartate => homoserine => threonine (M00018)
* Coenzyme A biosynthesis, pantothenate => CoA (M00120)
* Heme biosynthesis, plants and bacteria, glutamate => heme (M00121)
* Biotin biosynthesis, pimeloyl-ACP/CoA => biotin (M00123)
* Denitrification, nitrate => nitrogen (M00529)
* Cytochrome bc1 complex respiratory unit (M00151)
* UDP-Glc biosynthesis, Glc => UDP-Glc (M00549)
* Sulfur oxidation, SOX system, thiosulfate => sulfate (M00595)
* Isoleucine biosynthesis, threonine => 2-oxobutanoate => isoleucine (M00570)
* F-type ATPase, prokaryotes and chloroplasts (M00157)
* Phosphate acetyltransferase-acetate kinase pathway, acetyl-CoA => acetate (M00579)
* Leucine biosynthesis, 2-oxoisovalerate => 2-oxoisocaproate (M00432)
* Fatty acid biosynthesis, initiation (M00082)
* Fatty acid biosynthesis, elongation (M00083)
* Pyruvate oxidation, pyruvate => acetyl-CoA (M00307)
* beta-Oxidation (M00087)
* Phosphatidylethanolamine (PE) biosynthesis, PA => PS => PE (M00093)
* Nitrogen fixation, nitrogen => ammonia (M00175)
* Arginine biosynthesis, ornithine => arginine (M00844)
* Molybdenum cofactor biosynthesis, GTP => molybdenum cofactor (M00880)
* Menaquinone biosynthesis, modified futalosine pathway (M00931)
* Proline degradation, proline => glutamate (M00970)
* UDP-GlcNAc biosynthesis, prokaryotes, Fru-6P => UDP-GlcNAc (M00909)
* UDP-MurNAc biosynthesis, Fru-6P => UDP-MurNAc (M00995)
* PreQ1 biosynthesis, GTP => 7-Aminomethyl-7-deazaguanine (M00988)
* UDP-GlcA/GalA biosynthesis, UDP-Glc => UDP-GlcA => UDP-GalA (M00999)
* UDP-ManNAc3NAcA biosynthesis, UDP-GlcNAc => UDP-ManNAc3NAcA (M01035)
